AGORA2 Clostridium sporogenes ATCC 15579: Reactions with no subsystem
Organism: Clostridium sporogenes ATCC 15579
5 reactions and 10 genes.

1. ATP synthase (four protons for one ATP) (ATPS4), EC 3.6.3.14
   ADP [cytosol] + 4 H+ [extracellular space] + phosphate [cytosol] → ATP [cytosol] + H2O [cytosol] + 3 H+ [cytosol]
   Genes: 6666666.58973.peg.766 and 6666666.58973.peg.764 and 6666666.58973.peg.765 and 6666666.58973.peg.761 and 6666666.58973.peg.762 and 6666666.58973.peg.763 and 6666666.58973.peg.767 and 6666666.58973.peg.760

2. hydrogen:ferredoxin oxidoreductase (HYD4), EC 1.12.7.2
   Reduced ferredoxin → Oxidized ferredoxin + Hydrogen  (cytosol)

3. nitrite Reductase (NADH) (NTRIR2x), EC 1.7.1.15
   5 H+ + 3 NADH + Nitrite → 2 H2O + 3 NAD+ + Ammonium  (cytosol)
   Genes: 6666666.58973.peg.3556 or 6666666.58973.peg.3555

4. Nitrite reductase (NADP) (NTRIR2y), EC 1.7.1.4
   5 H+ + 3 NADPH + Nitrite → 2 H2O + 3 NADP+ + Ammonium  (cytosol)
   Genes: 6666666.58973.peg.3556 or 6666666.58973.peg.3555

5. biomass205
   0.0079397 10-Formyltetrahydrofolate + 0.0079397 2-Demethylmenaquinone 8 + 0.0079397 5-Methyltetrahydrofolate + 0.0079397 acyl carrier protein + 0.0018061 Peptidoglycan polymer (n subunits) + 0.0079397 Adenosylcobalamin + 0.0018061 Anteisoheptadecanoyllipoteichoic acid (n=24), linked, unsubstituted + 0.0018061 Anteisoheptadecanoyllipoteichoic acid (n=24), linked, N-acetyl-D-glucosamine + 0.0018061 Anteisoheptadecanoyllipoteichoic acid (n=24), linked, D-alanine substituted + 0.0018061 Anteisoheptadecanoyllipoteichoic acid (n=24), linked, glucose substituted + 0.26756 L-alanine + 0.0079397 S-Adenosyl-L-methionine + 0.1934 L-arginine + 0.14833 L-asparagine + 0.14833 L-aspartate + 41.2914 ATP + 0.0079397 calcium(2+) + 0.0079397 Chloride + 0.0085871 cardiolipin (tetraoctadecanoyl, n-C18:0) + 0.0085871 cardiolipin (14-methyl-hexadecanoyl, anteiso-C17) + 0.0085871 cardiolipin (15-methyl-hexadecanoyl, iso-C17) + 0.0079397 CoA + 0.0079397 Co2+ + 0.026124 CTP + 0.0079397 Cu2+ + 0.056954 L-cysteine + 0.013437 dATP + 0.013437 dCTP + 0.013437 dGTP + DNA replication + 0.013437 dTTP + 0.0079397 FAD + 0.0079397 Fe2+ + 0.0079397 Fe3+ + 0.26101 L-glutamine + 0.26101 L-glutamate + 0.40933 Glycine + 0.0018061 glycerol teichoic acid (n=45), linked, unsubstituted + 0.0018061 glycerol teichoic acid (n=45), linked, D-ala substituted + 0.0018061 glycerol teichoic acid (n=45), linked, glucose substituted + 0.0079397 Reduced glutathione + 0.042403 GTP + 37.16 H2O + 0.081948 L-histidine + 0.0018061 Isoheptadecanoyllipoteichoic acid (n=24), linked, unsubstituted + 0.0018061 Isoheptadecanoyllipoteichoic acid (n=24), linked, N-acetyl-D-glucosamine + 0.0018061 Isoheptadecanoyllipoteichoic acid (n=24), linked, D-alanine substituted + 0.0018061 Isoheptadecanoyllipoteichoic acid (n=24), linked, glucose substituted + 0.27043 L-isoleucine + 0.0079397 potassium + 0.34746 L-leucine + 0.3237 L-lysine + 0.1135 L-methionine + 0.0079397 magnesium + 0.0079397 Mn2+ + 0.0079397 Menaquinone 8 + 0.0079397 NAD+ + 0.0079397 NADP+ + 0.0085871 phosphatidylethanolamine (dioctadecanoyl, n-C18:0) + 0.0085871 Phosphatidylethanolamine (14-methyl-hexadecanoyl, anteiso-C17) + 0.0085871 Phosphatidylethanolamine (15-methyl-hexadecanoyl, iso-C17) + 0.0085871 Phosphatidylglycerol (dioctadecanoyl, n-C18:0) + 0.0085871 Phosphatidylglycerol (14-methyl-hexadecanoyl, anteiso-C17) + 0.0085871 Phosphatidylglycerol (15-methyl-hexadecanoyl, iso-C17) + 0.17619 L-phenylalanine + 0.0079397 Protoheme + 0.16103 L-proline + Protein biosynthesis + 0.0079397 Putrescine + 0.0079397 Pyridoxal 5-phosphate + 0.0079397 Ubiquinone-8 + 0.0079397 Riboflavin + RNA transcription + 0.21675 L-serine + 0.0079397 Siroheme + 0.0079397 sulfate + 0.0079397 Spermidine + 0.0018061 Stearoyllipoteichoic acid (n=24), linked, unsubstituted + 0.0018061 Stearoyllipoteichoic acid (n=24), linked, N-acetyl-D-glucosamine + 0.0018061 Stearoyllipoteichoic acid (n=24), linked, D-alanine substituted + 0.0018061 Stearoyllipoteichoic acid (n=24), linked, glucose substituted + 0.0018061 minor teichoic acid (acetylgalactosamine glucose phosphate, n=30) + 0.0079397 5,6,7,8-Tetrahydrofolate + 0.0079397 Thiamine diphosphate + 0.18684 L-threonine + 0.054496 L-tryptophan + 0.11104 L-tyrosine + 0.0018061 Undecaprenyl diphosphate + 0.001806 UDP-D-glucuronate + 0.028225 UTP + 0.30772 L-valine + 0.0079397 Zinc → 0.0072242 Peptidoglycan polymer (n-1 subunits) + 41.257 ADP + 0.0079397 apoprotein + Produced biomass + 0.0079397 Cobinamide + 0.0079397 5,6-Dimethylbenzimidazole + 41.257 H+ + 41.2491 phosphate + 0.18489 Diphosphate  (cytosol)